BiGGr 562_13747: Tyrosine, Tryptophan, and Phenylalanine Metabolism
Organism: Escherichia coli (genome 562.13747)
24 reactions and 24 genes.
The model file names no subsystems; reactions are grouped by the subsystem or pathway that their identifiers have in BiGG, VMH, KEGG or MetaCyc, so a group may be only a fragment of its pathway.

1. 3-deoxy-D-arabino-heptulosonate 7-phosphate synthetase (DDPA), EC 2.5.1.54
   D-erythrose 4-phosphate(2-) + H2O + phosphonatoenolpyruvate => 7-phospho-2-dehydro-3-deoxy-D-arabino-heptonate + phosphate  (cytosol)
   Genes: DBMFNDLI_03440 or DBMFNDLI_00050 or DBMFNDLI_03210
   Rhea 14717

2. 3-dehydroquinate synthase (DHQS), EC 4.2.3.4
   7-phospho-2-dehydro-3-deoxy-D-arabino-heptonate => 3-dehydroquinate + phosphate  (cytosol)
   Genes: DBMFNDLI_01942
   Rhea 21968

3. 3-dehydroquinate dehydratase, irreversible (DHQTi), EC 4.2.1.10
   3-dehydroquinate => 3-dehydroshikimate + H2O  (cytosol)
   Genes: DBMFNDLI_03222
   Rhea 21096

4. shikimate dehydrogenase (SHK3Dr), EC 1.1.1.25, 1.1.1.282
   3-dehydroshikimate + hydron + NADPH(4-) <=> NADP(3-) + shikimate  (cytosol)
   Genes: DBMFNDLI_02036 or DBMFNDLI_03223
   Rhea 17737

5. Quinate dehydrogenase (NADP) (QUINDHyi)
   NADP(3-) + (-)-quinic acid => 3-dehydroquinate + 2 hydron + NADPH(4-)  (cytosol)
   Genes: DBMFNDLI_03223
   Rhea 18425

6. indole-3-glycerol-phosphate synthase (IGPS), EC 4.1.1.48
   1-(2-carboxylatophenylamino)-1-deoxy-D-ribulose 5-phosphate(3-) + hydron => (1S,2R)-1-C-(indol-3-yl)glycerol 3-phosphate(2-) + CO2 + H2O  (cytosol)
   Genes: DBMFNDLI_04863
   Rhea 23476

7. tryptophan synthase (indoleglycerol phosphate) (TRPS3), EC 4.1.2.8, 4.2.1.20
   (1S,2R)-1-C-(indol-3-yl)glycerol 3-phosphate(2-) => glyceraldehyde 3-phosphate(2-) + 3H-indole  (cytosol)
   Genes: DBMFNDLI_04861 and DBMFNDLI_04862

8. Tryptophanase (L-tryptophan) (TRPAS2), EC 4.1.99.1
   H2O + L-tryptophan zwitterion <=> 3H-indole + ammonium + pyruvate  (cytosol)
   Genes: DBMFNDLI_01595

9. tryptophan synthase (indole) (TRPS2), EC 4.2.1.122, 4.2.1.20
   3H-indole + L-serine => H2O + L-tryptophan zwitterion  (cytosol)
   Genes: DBMFNDLI_04861 and DBMFNDLI_04862

10. tryptophan synthase (indoleglycerol phosphate) (TRPS1), EC 4.2.1.20
   (1S,2R)-1-C-(indol-3-yl)glycerol 3-phosphate(2-) + L-serine => glyceraldehyde 3-phosphate(2-) + H2O + L-tryptophan zwitterion  (cytosol)
   Genes: DBMFNDLI_04861 and DBMFNDLI_04862

11. prephenate dehydratase (PPNDH), EC 4.2.1.51, 4.2.1.91
   hydron + prephenate(2-) => CO2 + H2O + keto-phenylpyruvate  (cytosol)
   Genes: DBMFNDLI_03442

12. phenylalanine transaminase (PHETA1), EC 2.6.1.1, 2.6.1.5, 2.6.1.57
   2-oxoglutarate(2-) + L-phenylalanine zwitterion <=> L-glutamate(1-) + keto-phenylpyruvate  (cytosol)
   Genes: DBMFNDLI_01231 or DBMFNDLI_04390 or DBMFNDLI_01535
   Rhea 25152

13. tyrosine transaminase (TYRTA), EC 2.6.1.1, 2.6.1.5, 2.6.1.57
   2-oxoglutarate(2-) + L-tyrosine <=> 3-(4-hydroxyphenyl)pyruvate + L-glutamate(1-)  (cytosol)
   Genes: DBMFNDLI_01231 or DBMFNDLI_04390 or DBMFNDLI_01535
   Rhea 15093

14. shikimate kinase (SHKK), EC 2.7.1.71
   ATP(4-) + shikimate => ADP(3-) + hydron + 3-phosphonatoshikimate(3-)  (cytosol)
   Genes: DBMFNDLI_01941 or DBMFNDLI_00452
   Rhea 13121

15. 3-phosphoshikimate 1-carboxyvinyltransferase (PSCVT), EC 2.5.1.19
   phosphonatoenolpyruvate + 3-phosphonatoshikimate(3-) <=> 5-O-(1-carboxylatovinyl)-3-phosphonatoshikimate + phosphate  (cytosol)
   Genes: DBMFNDLI_04368
   Rhea 21256

16. chorismate synthase (CHORS), EC 4.2.3.5
   5-O-(1-carboxylatovinyl)-3-phosphonatoshikimate => chorismate(2-) + phosphate  (cytosol)
   Genes: DBMFNDLI_03776
   Rhea 21020

17. anthranilate synthase (ANS), EC 4.1.3.27
   chorismate(2-) + L-glutamine => anthranilate + L-glutamate(1-) + hydron + pyruvate  (cytosol)
   Genes: DBMFNDLI_04864 and DBMFNDLI_04865
   Rhea 21732

18. anthranilate phosphoribosyltransferase (ANPRT), EC 2.4.2.18
   anthranilate + 5-O-phosphonato-alpha-D-ribofuranosyl diphosphate(5-) => diphosphate(3-) + N-(5-phosphonato-beta-D-ribosyl)anthranilate  (cytosol)
   Genes: DBMFNDLI_04864
   Rhea 11768

19. phosphoribosylanthranilate isomerase (irreversible) (PRAIi), EC 5.3.1.24
   N-(5-phosphonato-beta-D-ribosyl)anthranilate => 1-(2-carboxylatophenylamino)-1-deoxy-D-ribulose 5-phosphate(3-)  (cytosol)
   Genes: DBMFNDLI_04863
   Rhea 21540

20. acetyl-CoA:anthranilate acetyltransferase (ACANTHAT)
   acetyl-CoA(4-) + anthranilate => N-acetylanthranilate + coenzyme A(4-)  (cytosol)
   Genes: DBMFNDLI_05106
   Rhea 28550

21. chorismate mutase (CHORM), EC 5.4.99.5
   chorismate(2-) => prephenate(2-)  (cytosol)
   Genes: DBMFNDLI_03442 or DBMFNDLI_03441

22. prephenate dehydrogenase (PPND), EC 1.3.1.12
   NAD(1-) + prephenate(2-) => 3-(4-hydroxyphenyl)pyruvate + CO2 + NADH(2-)  (cytosol)
   Genes: DBMFNDLI_03441

23. phospho-L-tyrosine phosphatase (periplasmic) (TYRPpp)
   H2O + O(4)-phosphonatotyrosine(2-) => phosphate + L-tyrosine  (periplasm)
   Genes: DBMFNDLI_01229

24. Quinate dehydrogenase (QUINDH), EC 1.1.1.24, 1.1.1.282
   NAD(1-) + (-)-quinic acid => 3-dehydroquinate + 2 hydron + NADH(2-)  (cytosol)
   Genes: DBMFNDLI_03223
   Rhea 22364

Genes: DBMFNDLI_02036, DBMFNDLI_03223, DBMFNDLI_01595, DBMFNDLI_04861, DBMFNDLI_04862, DBMFNDLI_04368, DBMFNDLI_04864, DBMFNDLI_04865, DBMFNDLI_03442, DBMFNDLI_03441, DBMFNDLI_03776, DBMFNDLI_04863, DBMFNDLI_03222, DBMFNDLI_03440, DBMFNDLI_00050, DBMFNDLI_03210, DBMFNDLI_01231, DBMFNDLI_04390, DBMFNDLI_01535, DBMFNDLI_05106, DBMFNDLI_01229, DBMFNDLI_01941, DBMFNDLI_00452, DBMFNDLI_01942